KBase model GCF_000067165.1: Streptomycin biosynthesis
Organism: Sorangium cellulosum So ce56
7 reactions and 6 genes.
The model file names no subsystems; reactions are grouped by the subsystem or pathway that their identifiers have in BiGG, VMH, KEGG or MetaCyc, so a group may be only a fragment of its pathway.

reaction | equation | compartment | EC | gene rule | PMID
dTTP:alpha-D-glucose-1-phosphate thymidylyltransferase | Glucose-1-phosphate + TTP <=> PPi + dTDPglucose | cytosol | 2.7.7.24 | SCE_RS34855 | -
dTDPglucose 4,6-hydro-lyase | dTDPglucose => H2O + dTDP-4-oxo-6-deoxy-D-glucose | cytosol | 4.2.1.46 | - | -
dTDP-4-dehydro-6-deoxy-D-glucose 3,5-epimerase | dTDP-4-oxo-6-deoxy-D-glucose => dTDP-4-oxo-L-rhamnose | cytosol | 5.1.3.13 | - | -
dTDP-6-deoxy-L-mannose:NADP+ 4-oxidoreductase | NADP + dTDP-rhamnose <=> NADPH + H+ + dTDP-4-oxo-L-rhamnose | cytosol | 1.1.1.133 | SCE_RS15670 | -
1D-myo-Inositol 3-phosphate phosphohydrolase | H2O + Inositol 3-phosphate => Phosphate + L-Inositol | cytosol | 3.1.3.25 | SCE_RS39100 | -
myo-Inositol:NAD+ 2-oxidoreductase | NAD + L-Inositol <=> NADH + H+ + 2-Inosose | cytosol | 1.1.1.18 | SCE_RS12250 | -
ATP:D-glucose 6-phosphotransferase | ATP + D-Glucose <=> ADP + H+ + D-glucose-6-phosphate | cytosol | 2.7.1.1, 2.7.1.2 | SCE_RS22355 or SCE_RS30975 | -

Genes: SCE_RS12250, SCE_RS34855, SCE_RS39100, SCE_RS22355, SCE_RS30975, SCE_RS15670